One subsystem of 1120926.3 (emmamglass/ProbioticsAndWomensHealth), a genome-scale metabolic model of Acinetobacter gerneri DSM 14967 = CIP 107464 = MTCC 9824: 23 reactions and 33 genes.
The model file names no subsystems; reactions are grouped by the subsystem or pathway that their identifiers have in BiGG, VMH, KEGG or MetaCyc, so a group may be only a fragment of its pathway.
Gene identifiers with a prefix, such as pll:I858_001785, appear to be sequence matches in KEGG and can belong to other species.

reaction | equation | compartment | EC | gene rule | PMID
Adrenaline Oxidase | L-Adrenaline + H2O + O2 => H2O2 + Methanamine + 3,4-Dihydroxymandelaldehyde | cytosol | 1.4.3.4 | pll:I858_001785 or paek:D3873_12145 | -
3,4-Dihydroxyphenylglycolaldehyde Reductase | 3,4-Dihydroxymandelaldehyde + NADH + H+ <=> 3,4-Dihydroxyphenylethyleneglycol + NAD | cytosol | 1.1.1.1 | bcb:BCB4264_A3507 or bpe:BP0777 or acb:A1S_2702 or hya:HY04AAS1_1631 or pca:Pcar_2506 or reh:H16_B1699 or acv:AMD27_07185 or agu:AS4_21320 or rsm:CMR15_mp10243 or reh:H16_B0517 or awu:BEN71_11890 | -
Normetanephrine Oxidase | L-Normetanephrine + H2O + O2 => 3-Methoxy-4-hydroxyphenylglycolaldehyde + NH3 + H2O2 | cytosol | 1.4.3.4 | pll:I858_001785 or paek:D3873_12145 | -
4-(2-Aminoethyl)-1,2-benzenediol:oxygen | Dopamine + H2O + O2 => Protocatechuatealdehyde + NH3 + H2O2 | cytosol | 1.4.3.21, 1.4.3.4, 1.4.3.6 | pll:I858_001785 or paek:D3873_12145 or ads:FPL17_09110 | -
Tyramine:oxygen oxidoreductase(deaminating)(flavin-containing) | Tyramine + H2O + O2 => 4-Hydroxyphenylacetaldehyde + NH3 + H2O2 | cytosol | 1.4.3.21, 1.4.3.4, 1.4.3.6 | pll:I858_001785 or paek:D3873_12145 or ads:FPL17_09110 | -
4-Hydroxyphenylethanol:NAD+ oxidoreductase | 4-Hydroxyphenylacetaldehyde + NADH + H+ <=> Tyrosol + NAD | cytosol | 1.1.1.1, 1.1.1.90 | bcir:C2I06_22690 | -
Metanephrine Oxidase | L-Metanephrine + H2O + O2 => H2O2 + Methanamine + 3-Methoxy-4-hydroxyphenylglycolaldehyde | cytosol | 1.4.3.4 | pll:I858_001785 or paek:D3873_12145 | -
3-Methoxytyramine:Oxygen Oxidoreductase (Deaminating) (Copper-Containing) | 3-Methoxytyramine + H2O + O2 => 3-Methoxy-4-hydroxyphenylacetaldehyde + NH3 + H2O2 | cytosol | 1.4.3.4 | pll:I858_001785 or paek:D3873_12145 | -
Noradrenaline Oxidase | Arterenol + H2O + O2 => NH3 + H2O2 + 3,4-Dihydroxymandelaldehyde | cytosol | 1.4.3.4 | pll:I858_001785 or paek:D3873_12145 | -
Maleylacetoacetate Isomerase, Nucleus | 4-Maleylacetoacetate <=> Fumarylacetoacetate | cytosol | 5.2.1.2 | aid:CTZ23_03690 | -
4-Fumarylacetoacetate fumarylhydrola | Fumarylacetoacetate + H2O => H+ + Fumarate + Acetoacetate | cytosol | 3.7.1.2 | att:AMQ28_13605 | -
rxn02883 | 2-Oxohept-3-enedioate + H2O <=> 2,4-Dihydroxyhept-2-enedioate | cytosol | 4.2.1.- | abaz:P795_8040 or bpt:Bpet2634 | -
rxn01203 | 4-Oxobutanoate + Pyruvate <=> 2,4-Dihydroxyhept-2-enedioate | cytosol | 4.1.2.- | abk:LX00_09720 | -
2,4-dihydroxyhept-2-enedioate hydro-lyase | 2-Hydroxyhepta-2,4-dienedioate + H2O <=> 2,4-Dihydroxyhept-2-enedioate | cytosol | 4.2.1.- | abaz:P795_8040 or bpt:Bpet2634 | -
rxn02885 | 2-Oxohept-3-enedioate <=> 2-Hydroxyhepta-2,4-dienedioate | cytosol | 5.3.2.M1, 5.3.3.- | abaz:P795_8020 or abaz:P795_8015 | -
3,4-Dihydroxy-L-Phenylalanine:Oxygen 4,5-Oxidoreductase (Recyclizing) | L-Dopa + O2 => 4-(L-Alanin-3-yl)-2-hydroxy-cis,cis-muconate 6-semialdehyde + H+ | cytosol | 1.13.11.-, 1.13.11.29 | adv:DJ533_14560 | -
Gentisate:oxygen 1,2-oxidoreductase (decyclizing) | O2 + Gentisate => Maleylpyruvate + H+ | cytosol | 1.13.11.4 | alc:OTEC02_09090 | -
3-Maleylpyruvate cis-trans-isomerase | Maleylpyruvate <=> 3-Fumarylpyruvate | cytosol | 5.2.1.2, 5.2.1.4 | acd:AOLE_09110 | -
3-Fumarylpyruvate Fumarylhydrolase | 3-Fumarylpyruvate + H2O => Pyruvate + Fumarate + H+ | cytosol | 3.7.1.-, 3.7.1.20, 3.7.1.5 | gur:Gura_3666 or aei:AOY20_07155 or rdi:CMV14_13110 or bum:AXG89_32440 | -
3,4-Dihydroxyphenylacetate:oxygen 2,3-oxidoreductase (decyclizing) | Homoprotocatechuate + O2 => 5-Carboxymethyl-2-hydroxymuconic semialdehyde + H+ | cytosol | 1.13.11.15 | abk:LX00_09735 | -
5-carboxymethyl-2-hydroxymuconic-semialdehyde:NAD+ oxidoreductase | 5-Carboxymethyl-2-hydroxymuconic semialdehyde + H2O + NAD <=> 5-Carboxymethyl-2-hydroxymuconate + NADH + 2 H+ | cytosol | 1.1.1.312, 1.2.1.45, 1.2.1.60 | abaz:P795_8025 | -
5-Carboxymethyl-2-Hydroxymuconate Delta2,Delta4-2-Oxo,Delta3-Isomerase | 5-Carboxymethyl-2-hydroxymuconate <=> 5-Carboxy-2-oxohept-3-enedioate | cytosol | 5.3.3.10 | adv:DJ533_10065 or abaz:P795_8035 | -
5-Oxopent-3-ene-1,2,5-tricarboxylate carboxy-lyase | 5-Carboxy-2-oxohept-3-enedioate + H+ => CO2 + 2-Hydroxyhepta-2,4-dienedioate | cytosol | 4.1.1.68 | abaz:P795_8020 or abaz:P795_8015 | -

Genes: gur:Gura_3666, aei:AOY20_07155, rdi:CMV14_13110, bum:AXG89_32440, bcb:BCB4264_A3507, bpe:BP0777, acb:A1S_2702, hya:HY04AAS1_1631, pca:Pcar_2506, reh:H16_B1699, acv:AMD27_07185, agu:AS4_21320, rsm:CMR15_mp10243, reh:H16_B0517, awu:BEN71_11890, abk:LX00_09720, bcir:C2I06_22690, abaz:P795_8025, acd:AOLE_09110, pll:I858_001785, paek:D3873_12145, ads:FPL17_09110, att:AMQ28_13605, aid:CTZ23_03690, abaz:P795_8040, bpt:Bpet2634, abaz:P795_8020, abaz:P795_8015, adv:DJ533_10065, abaz:P795_8035, adv:DJ533_14560, alc:OTEC02_09090, abk:LX00_09735

Subsystem: Tyrosine metabolism